Francisella tularensis subsp. tularensis Schu 4 (ModelSEED/ProjectNotebooks): Reactions with no subsystem (part 2 of 2)
Organism: Francisella tularensis subsp. tularensis SCHU S4
259 reactions and 177 genes.

122. 12-methyl-3-oxo-tetra-decanoyl-ACP:NADP+ oxidoreductase, EC 1.1.1.0
   H+ + 12-methyl-3-oxo-tetra-decanoyl-ACP + NADPH <=> 12-methyl-3-hydroxy-tetra-decanoyl-ACP + NADP  (cytosol)
   Genes: peg_1259

123. 12-methyl-3-hydroxy-tetra-decanoyl-ACP hydro-lyase, EC 4.2.1.0
   12-methyl-3-hydroxy-tetra-decanoyl-ACP <=> H2O + 12-methyl-trans-tetra-dec-2-enoyl-ACP  (cytosol)
   Genes: peg_1202

124. 12-methyl-trans-tetra-dec-2-enoyl-ACP:NAD+ oxidoreductase (A-specific), EC 1.3.1.0
   H+ + NADH + 12-methyl-trans-tetra-dec-2-enoyl-ACP => 12-methyl-tetra-decanoyl-ACP + NAD  (cytosol)
   Genes: peg_552

125. 12-methyl-tetra-decanoyl-ACP:malonyl-[acyl-carrier-protein] C-acyltransferase (decarboxylating), EC 2.3.1.0
   H+ + Malonyl-acyl-carrierprotein- + 12-methyl-tetra-decanoyl-ACP => CO2 + ACP + 14-methyl-3-oxo-hexa-decanoyl-ACP  (cytosol)
   Genes: peg_1187 and peg_1156

126. 14-methyl-3-oxo-hexa-decanoyl-ACP:NADP+ oxidoreductase, EC 1.1.1.0
   H+ + NADPH + 14-methyl-3-oxo-hexa-decanoyl-ACP <=> NADP + 14-methyl-3-hydroxy-hexa-decanoyl-ACP  (cytosol)
   Genes: peg_1259

127. 14-methyl-3-hydroxy-hexa-decanoyl-ACP hydro-lyase, EC 4.2.1.0
   14-methyl-3-hydroxy-hexa-decanoyl-ACP <=> H2O + 14-methyl-trans-hexa-dec-2-enoyl-ACP  (cytosol)
   Genes: peg_1202

128. 14-methyl-trans-hexa-dec-2-enoyl-ACP:NAD+ oxidoreductase (A-specific), EC 1.3.1.0
   H+ + 14-methyl-trans-hexa-dec-2-enoyl-ACP + NADH => 14-methyl-hexa-decanoyl-ACP + NAD  (cytosol)
   Genes: peg_552

129. glycerol-3-phosphate acyltransferase (C16:1), EC 2.3.1.15
   Glycerol-3-phosphate + Hexadecenoyl-ACP => ACP + 1-hexadec-9-enoyl-sn-glycerol 3-phosphate  (cytosol)
   Genes: peg_1155 and peg_1206

130. glycerol-3-phosphate acyltransferase (C18:1), EC 2.3.1.15
   Octadecenoyl-ACP + Glycerol-3-phosphate => ACP + 1-octadec-11-enoyl-sn-glycerol 3-phosphate  (cytosol)
   Genes: peg_1155 and peg_1206

131. glycerol-3-phosphate acyltransferase (C12:0), EC 2.3.1.15
   Glycerol-3-phosphate + Dodecanoyl-ACP => ACP + 1-dodecanoyl-sn-glycerol 3-phosphate  (cytosol)
   Genes: peg_1155 and peg_1206

132. glycerol-3-phosphate acyltransferase (C14:1), EC 2.3.1.15
   Glycerol-3-phosphate + Tetradecenoyl-ACP => ACP + 1-tetradec-7-enoyl-sn-glycerol 3-phosphate  (cytosol)
   Genes: peg_1155 and peg_1206

133. glycerol-3-phosphate acyltransferase (C14:0), EC 2.3.1.15
   Glycerol-3-phosphate + Myristoyl-ACP => ACP + 1-tetradecanoyl-sn-glycerol 3-phosphate  (cytosol)
   Genes: peg_1155 and peg_1206

134. glycerol-3-phosphate acyltransferase (C16:0), EC 2.3.1.15
   Glycerol-3-phosphate + Palmitoyl-ACP => 1-hexadecanoyl-sn-glycerol 3-phosphate + ACP  (cytosol)
   Genes: peg_1155 and peg_1206

135. palmitoyl-glycerol-3-phosphate O-acyltransferase, EC 2.3.1.15
   Glycerol-3-phosphate + Palmitoyl-CoA => 1-hexadecanoyl-sn-glycerol 3-phosphate + CoA  (cytosol)
   Genes: peg_1155 and peg_1206

136. isohexadecanoyl-CDPdiacylglycerol:sn-glycerol-3-phosphate 3-phosphatidyltransferase, EC 2.7.8.5
   Glycerol-3-phosphate + CDP-1,2-diisohexadecanoylglycerol <=> CMP + Diisohexadecanoylphosphatidylglycerophosphate  (cytosol)
   Genes: peg_755

137. anteisopentadecanoyl-CDPdiacylglycerol:sn-glycerol-3-phosphate 3-phosphatidyltransferase, EC 2.7.8.5
   CDP-1,2-dianteisopentadecanoylglycerol + Glycerol-3-phosphate <=> CMP + Dianteisopentadecanoylphosphatidylglycerophosphate  (cytosol)
   Genes: peg_755

138. isopentadecanoyl-CDPdiacylglycerol:sn-glycerol-3-phosphate 3-phosphatidyltransferase, EC 2.7.8.5
   Glycerol-3-phosphate + CDP-1,2-diisopentadecanoylglycerol <=> CMP + Diisopentadecanoylphosphatidylglycerophosphate  (cytosol)
   Genes: peg_755

139. isotetradecanoyl-CDPdiacylglycerol:sn-glycerol-3-phosphate 3-phosphatidyltransferase, EC 2.7.8.5
   Glycerol-3-phosphate + CDP-1,2-diisotetradecanoylglycerol <=> CMP + Diisotetradecanoylphosphatidylglycerophosphate  (cytosol)
   Genes: peg_755

140. citrate hydro-lyase, EC 4.2.1.3
   Citrate <=> Isocitrate  (cytosol)
   Genes: peg_487

141. D-Glucose-6-phosphate ketol-isomerase, EC 5.3.1.9
   D-glucose-6-phosphate <=> D-fructose-6-phosphate  (cytosol)
   Genes: peg_968

142. ATP:D-fructose 6-phosphotransferase, EC 2.7.1.1, 2.7.1.4
   ATP + D-Fructose <=> ADP + D-fructose-6-phosphate  (cytosol)
   Genes: peg_1018

143. rxn00574
   2 H+ + Nitrate => H2O + Nitrite  (cytosol)
   Genes: none (spontaneous)

144. succinate dehyrdogenase
   Ubiquinone-8 + FADH2 => Ubiquinol-8 + FAD  (cytosol)
   Genes: peg_473 and peg_474 and peg_475 and peg_476

145. guanylate kinase (GMP:dATP)
   dATP + GMP <=> dADP + GDP  (cytosol)
   Genes: peg_1163

146. 3-Hydroxy-2-methylpropanoate:NAD+ oxidoreductase, EC 1.1.1.31
   3-Hydroxyisobutyrate + NAD <=> H+ + 3-Oxo-2-methylpropanoate + NADH  (cytosol)
   Genes: peg_1237 or peg_1490

147. Dihydrolipoamide:NAD+ oxidoreductase, EC 1.8.1.4
   Dihydrolipoamide + NAD <=> H+ + Lipoamide + NADH  (cytosol)
   Genes: peg_1279 or peg_1123 or peg_339

148. 4-Hydroxy-L-glutamate:2-oxoglutarate aminotransferase, EC 2.6.1.23
   2-Oxoglutarate + 4-Hydroxy-L-glutamate <=> L-Glutamate + 4-Hydroxy-2-oxoglutarate  (cytosol)
   Genes: peg_392 or peg_1425 or peg_1307

149. (5-Glutamyl)-peptide:amino-acid 5-glutamyltransferase, EC 2.3.2.2
   L-3-Cyanoalanine + H+ + L-Glutamate => CO2 + H2O + gamma-Glutamyl-3-aminopropiononitrile  (cytosol)
   Genes: peg_1367

150. 10-Formyltetrahydrofolate:L-glutamate ligase (ADP-forming), EC 6.3.2.12, 6.3.2.17
   ATP + L-Glutamate + 10-Formyltetrahydrofolate => Phosphate + H+ + 10-Formyl-THF-L-glutamate + ADP  (cytosol)
   Genes: peg_920

151. Protein synthesis (B. subtilis)
   0.2145 L-Methionine + 0.3329 L-Phenylalanine + 0.3041 L-Proline + 0.4928 L-Glutamate + 0.3653 L-Arginine + 0.5107 L-Isoleucine + 0.2097 L-Tyrosine + 0.6555 L-Leucine + 0.5807 L-Valine + 0.2801 L-Asparagine + 0.7723 Glycine + 0.4928 L-Glutamine + 0.1073 L-Cysteine + 0.4091 L-Serine + 0.3526 L-Threonine + 0.5051 L-Alanine + 0.1546 L-Histidine + 0.6114 L-Lysine + 0.2801 L-Aspartate + 0.1028 L-Tryptophan <=> Protein  (cytosol)
   Genes: peg_760 or peg_761 or peg_762 or peg_1400 or peg_1046 or peg_404 or peg_602 or peg_767 or peg_965 or peg_405 or peg_768 or peg_845 or peg_769 or peg_605 or peg_763 or peg_764 or peg_765 or peg_403 or peg_766 or peg_639 or peg_915 or peg_1358 or peg_1154 or peg_770 or peg_771 or peg_453 or peg_772 or peg_773 or peg_338 or peg_734 or peg_778 or peg_537 or peg_779 or peg_1073 or peg_774 or peg_1072 or peg_775 or peg_138 or peg_776 or peg_337 or peg_414 or peg_777 or peg_1502 or peg_1424 or peg_781 or peg_782 or peg_783 or peg_421 or peg_784 or peg_1103 or peg_1146 or peg_305 or peg_108 or peg_748 or peg_902 or peg_422 or peg_543 or peg_423 or peg_544 or peg_742 or peg_149 or peg_819 or peg_937 or peg_1017 or peg_594 or peg_595 or peg_1295 or peg_156 or peg_1294 or peg_593 or peg_756 or peg_757 or peg_759 or peg_675 or peg_314 or peg_1448 or peg_1407 or peg_1406

152. aminopeptidase
   H2O + ala-L-glu-L <=> L-Glutamate + L-Alanine  (cytosol)
   Genes: peg_1594 or peg_971 or peg_1144 or peg_940

153. aminopeptidase
   H2O + gly-glu-L <=> Glycine + L-Glutamate  (cytosol)
   Genes: peg_1594 or peg_971 or peg_1144 or peg_940

154. aminopeptidase, EC 3.4.13.18
   H2O + L-alanylglycine <=> Glycine + L-Alanine  (cytosol)
   Genes: peg_1594 or peg_971 or peg_1144 or peg_940

155. aminopeptidase
   H2O + gly-asn-L <=> L-Asparagine + Glycine  (cytosol)
   Genes: peg_1594 or peg_971 or peg_1144 or peg_940

156. aminopeptidase, EC 3.4.13.18
   H2O + Gly-Gln <=> Glycine + L-Glutamine  (cytosol)
   Genes: peg_1594 or peg_971 or peg_1144 or peg_940

157. Gly-Leu aminopeptidase, EC 3.4.11.2
   H2O + Gly-Leu <=> Glycine + L-Leucine  (cytosol)
   Genes: peg_1594 or peg_971 or peg_1144 or peg_940

158. Gly-Phe aminopeptidase, EC 3.4.11.2
   H2O + Gly-Phe <=> Glycine + L-Phenylalanine  (cytosol)
   Genes: peg_1594 or peg_971 or peg_1144 or peg_940

159. Gly-Try aminopeptidase, EC 3.4.11.2
   H2O + Gly-Tyr <=> Glycine + L-Tyrosine  (cytosol)
   Genes: peg_1594 or peg_971 or peg_1144 or peg_940

160. Gly-Cys aminopeptidase, EC 3.4.11.2
   Gly-Cys + H2O <=> Glycine + L-Cysteine  (cytosol)
   Genes: peg_1594 or peg_971 or peg_1144 or peg_940

161. aminopeptidase, EC 3.4.13.18
   gly-asp-L + H2O <=> Glycine + L-Aspartate  (cytosol)
   Genes: peg_1594 or peg_971 or peg_1144 or peg_940

162. aminopeptidase, EC 3.4.13.18
   H2O + Gly-Met <=> Glycine + L-Methionine  (cytosol)
   Genes: peg_1594 or peg_971 or peg_1144 or peg_940

163. aminopeptidase
   met-L-ala-L + H+ + H2O <=> L-Methionine + L-Alanine  (cytosol)
   Genes: peg_1594 or peg_971 or peg_1144 or peg_940

164. aminopeptidase, EC 3.4.13.18
   Ala-His + H2O <=> L-Alanine + L-Histidine  (cytosol)
   Genes: peg_1594 or peg_971 or peg_1144 or peg_940

165. aminopeptidase, EC 3.4.13.18
   H2O + Ala-Leu <=> L-Alanine + L-Leucine  (cytosol)
   Genes: peg_1594 or peg_971 or peg_1144 or peg_940

166. aminopeptidase
   H2O + ala-L-Thr-L <=> L-Threonine + L-Alanine  (cytosol)
   Genes: peg_1594 or peg_971 or peg_1144 or peg_940

167. aminopeptidase, EC 3.4.13.18
   Ala-Gln + H2O <=> L-Glutamine + L-Alanine  (cytosol)
   Genes: peg_1594 or peg_971 or peg_1144 or peg_940

168. aminopeptidase, EC 3.4.13.18
   ala-L-asp-L + H2O <=> L-Alanine + L-Aspartate  (cytosol)
   Genes: peg_1594 or peg_971 or peg_1144 or peg_940

169. thiazole phosphate synthesis
   ATP + L-Cysteine + 1-deoxy-D-xylulose5-phosphate + L-Tyrosine => CO2 + H2O + 4-Hydroxy-benzylalcohol + PPi + L-Alanine + 4-Methyl-5--2-phosphoethyl-thiazole + AMP  (cytosol)
   Genes: peg_1395 or peg_83

170. PPTT, EC 2.5.1.-, 2.5.1.33
   Isopentenyldiphosphate + pendp => all-trans-Hexaprenyl diphosphate + PPi  (cytosol)
   Genes: peg_520 or peg_1124

171. trans-hexaprenyltranstransferase, EC 2.5.1.-, 2.5.1.30
   all-trans-Hexaprenyl diphosphate + Isopentenyldiphosphate => PPi + all-trans-Heptaprenyl diphosphate  (cytosol)
   Genes: peg_520 or peg_1124

172. rxn12008, EC 2.5.1.-
   Isopentenyldiphosphate + all-trans-Heptaprenyl diphosphate => Farnesylfarnesylgeraniol + PPi  (cytosol)
   Genes: peg_520 or peg_1124

173. LPS heptose kinase I (LPS core synthesis)
   heptosyl-heptosyl-kdo2-lipidA + ATP <=> ADP + phospho-heptosyl-heptosyl-kdo2-lipidA  (cytosol)
   Genes: INITIAL

174. heptosyltransferase III (LPS core synthesis)
   ADP-L-glycero-D-manno-heptose + phospho-heptosyl-heptosyl-kdo2-lipidA <=> heptosyl-phospho-heptosyl-heptosyl-kdo2-lipidA + ADP  (cytosol)
   Genes: INITIAL

175. LPS heptose kinase II (LPS core synthesis)
   ATP + heptosyl-phospho-heptosyl-heptosyl-kdo2-lipidA <=> phospho-heptosyl-phospho-heptosyl-heptosyl-kdo2-lipidA + ADP  (cytosol)
   Genes: INITIAL

176. 3-deoxy-D-manno-octulosonic acid transferase III (LPS core biosynthesis)
   CMP-KDO + phospho-heptosyl-phospho-heptosyl-heptosyl-kdo2-lipidA <=> kdo-phospho-heptosyl-phospho-heptosyl-heptosyl-kdo2-lipidA + CMP  (cytosol)
   Genes: INITIAL

177. rhamnosyltransferase I (LPS core biosynthesis)
   kdo-phospho-heptosyl-phospho-heptosyl-heptosyl-kdo2-lipidA + dTDP-rhamnose <=> inner core oligosaccharide lipid A + dTDP  (cytosol)
   Genes: INITIAL

178. NAD kinase (dTTP), EC 2.7.1.23
   TTP + NAD <=> NADP + dTDP  (cytosol)
   Genes: peg_1270

179. glucosyltransferase I (LPS core synthesis)
   inner core oligosaccharide lipid A + UDP-glucose <=> UDP + glucosyl-inner core oligosaccharide lipid A  (cytosol)
   Genes: INITIAL

180. galactosyltransferase I (LPS core synthesis)
   glucosyl-inner core oligosaccharide lipid A + UDP-glucose <=> galactosyl-glucosyl-inner core oligosaccharide lipid A + UDP  (cytosol)
   Genes: INITIAL

181. glucosyltransferase II (LPS core synthesis)
   galactosyl-glucosyl-inner core oligosaccharide lipid A + UDP-glucose <=> glucosyl-galactosyl-glucosyl-inner core oligosaccharide lipid A + UDP  (cytosol)
   Genes: INITIAL

182. glucosyltransferase III (LPS core synthesis)
   glucosyl-galactosyl-glucosyl-inner core oligosaccharide lipid A + UDP-glucose <=> glucosyl-glucosyl-galactosyl-glucosyl-inner core oligosaccharide lipid A + UDP  (cytosol)
   Genes: INITIAL

183. heptosyltransferase IV (LPS core synthesis)
   ADP-L-glycero-D-manno-heptose + glucosyl-glucosyl-galactosyl-glucosyl-inner core oligosaccharide lipid A <=> core oligosaccharide lipid A + ADP  (cytosol)
   Genes: INITIAL

184. 3-Oxooctodecanoyl-ACP:malonyl-[acyl-carrier-protein] C-acyltransferase (decarboxylating), EC 2.3.1.0
   hexadecanoyl-acp + H+ + Malonyl-acyl-carrierprotein- => CO2 + 3-Oxooctodecanoyl-ACP + ACP  (cytosol)
   Genes: peg_1187 and peg_1156

185. 3-Hydroxyoctodecanoyl-ACP:NADP+ oxidoreductase, EC 1.1.1.0
   3-Oxooctodecanoyl-ACP + H+ + NADPH <=> 3-Hydroxyoctodecanoyl-ACP + NADP  (cytosol)
   Genes: peg_1259

186. trans-Octodec-2-enoyl-ACP hydro-lyase, EC 4.2.1.0
   3-Hydroxyoctodecanoyl-ACP <=> H2O + trans-Octodec-2-enoyl-ACP  (cytosol)
   Genes: peg_1202

187. trans-Octodec-2-enoyl-ACP:NAD+ oxidoreductase (A-specific), EC 1.3.1.0
   H+ + NADH + trans-Octodec-2-enoyl-ACP => Octodecanoyl-ACP + NAD  (cytosol)
   Genes: peg_552

188. rxn04133
   H2O + 5-Hydroxyisourate => CO2 + (S)(+)-Allantoin_C4H6N4O3  (cytosol)
   Genes: none (spontaneous)

189. rxn04132
   H2O + 5-Hydroxyisourate => CO2 + (R)-Allantoin  (cytosol)
   Genes: none (spontaneous)

190. NCAIR synthetase and NCAIR mutase
   AIR + ATP + H2CO3 => Phosphate + H+ + 5'-Phosphoribosyl-4-carboxy-5-aminoimidazole + ADP  (cytosol)
   Genes: peg_286 and peg_287

191. 2-Acetolactate methylmutase, EC 5.4.99.3
   ALCTT <=> 2-Oxo-3-hydroxyisovalerate  (cytosol)
   Genes: GAP

192. CDP-diacylglycerol synthetase (n-C18:1), EC 2.7.7.41
   CTP + 1,2-dioctadec-11-enoyl-sn-glycerol 3-phosphate <=> PPi + CDP-1,2-dioctadec-11-enoylglycerol  (cytosol)
   Genes: peg_753

193. Phosphatidylserine syntase (n-C18:1), EC 2.7.8.8
   L-Serine + CDP-1,2-dioctadec-11-enoylglycerol => H+ + phosphatidylserine dioctadec-11-enoyl + CMP  (cytosol)
   Genes: peg_351

194. Phosphatidylserine decarboxylase (n-C18:1), EC 4.1.1.65
   2 H+ + phosphatidylserine dioctadec-11-enoyl <=> CO2 + phosphatidylethanolamine dioctadec-11-enoyl  (cytosol)
   Genes: peg_931

195. L-Lactate dehydrogenase (ubiquinone), EC 1.1.2.3
   Ubiquinone-8 + L-Lactate <=> Ubiquinol-8 + Pyruvate  (cytosol)
   Genes: peg_738

196. 2-Acetolactate pyruvate-lyase (carboxylating), EC 2.2.1.6
   TPP + ALCTT <=> Pyruvate + 2-Hydroxyethyl-ThPP  (cytosol)
   Genes: peg_205

197. (S)-2-Aceto-2-hydroxybutanoate pyruvate-lyase (carboxylating), EC 2.2.1.6
   2-Oxobutyrate + 2-Hydroxyethyl-ThPP <=> 2-Aceto-2-hydroxybutanoate + TPP  (cytosol)
   Genes: peg_205

198. CDP-diacylglycerol synthetase (n-C16:1), EC 2.7.7.41
   1,2-dihexadec-9-enoyl-sn-glycerol 3-phosphate + CTP <=> CDP-1,2-dihexadec-9-enoylglycerol + PPi  (cytosol)
   Genes: peg_753

199. Phosphatidylserine syntase (n-C16:1), EC 2.7.8.8
   CDP-1,2-dihexadec-9-enoylglycerol + L-Serine => H+ + CMP + phosphatidylserine dihexadec-9-enoyl  (cytosol)
   Genes: peg_351

200. Phosphatidylserine decarboxylase (n-C16:1), EC 4.1.1.65
   2 H+ + phosphatidylserine dihexadec-9-enoyl <=> CO2 + phosphatidylethanolamine dihexadec-9enoyl  (cytosol)
   Genes: peg_931

201. MECDPDH
   H+ + 2-C-methyl-D-erythritol2-4-cyclodiphosphate + NADH => H2O + NAD + 1-Hydroxy-2-methyl-2-butenyl 4-diphosphate  (cytosol)
   Genes: peg_172

202. CDP-diacylglycerol synthetase (n-C16:0), EC 2.7.7.41
   1,2-dihexadecanoyl-sn-glycerol 3-phosphate + CTP <=> PPi + CDP-1,2-dihexadecanoylglycerol  (cytosol)
   Genes: peg_753

203. Phosphatidylserine syntase (n-C16:0), EC 2.7.8.8
   L-Serine + CDP-1,2-dihexadecanoylglycerol => phosphatidylserine dihexadecanoyl + H+ + CMP  (cytosol)
   Genes: peg_351

204. Phosphatidylserine decarboxylase (n-C16:0), EC 4.1.1.65
   phosphatidylserine dihexadecanoyl + 2 H+ <=> CO2 + phosphatidylethanolamine dihexadecanoyl  (cytosol)
   Genes: peg_931

205. CDP-diacylglycerol synthetase (n-C12:0), EC 2.7.7.41
   1,2-didodecanoyl-sn-glycerol 3-phosphate + CTP <=> PPi + CDP-1,2-didodecanoylglycerol  (cytosol)
   Genes: peg_753

206. Phosphatidylserine syntase (n-C12:0), EC 2.7.8.8
   L-Serine + CDP-1,2-didodecanoylglycerol => H+ + CMP + phosphatidylserine didodecanoyl  (cytosol)
   Genes: peg_351

207. Phosphatidylserine decarboxylase (n-C12:0), EC 4.1.1.65
   2 H+ + phosphatidylserine didodecanoyl <=> CO2 + phosphatidylethanolamine didodecanoyl  (cytosol)
   Genes: peg_931

208. CDP-diacylglycerol synthetase (n-C14:1), EC 2.7.7.41
   CTP + 1,2-ditetradec-7-enoyl-sn-glycerol 3-phosphate <=> CDP-1,2-ditetradec-7-enoylglycerol + PPi  (cytosol)
   Genes: peg_753

209. Phosphatidylserine syntase (n-C14:1), EC 2.7.8.8
   CDP-1,2-ditetradec-7-enoylglycerol + L-Serine => phosphatidylserine ditetradec-7-enoyl + H+ + CMP  (cytosol)
   Genes: peg_351

210. Phosphatidylserine decarboxylase (n-C14:1), EC 4.1.1.65
   phosphatidylserine ditetradec-7-enoyl + 2 H+ <=> CO2 + phosphatidylethanolamine ditetradec-7-enoyl  (cytosol)
   Genes: peg_931

211. CDP-diacylglycerol synthetase (n-C14:0), EC 2.7.7.41
   CTP + 1,2-ditetradecanoyl-sn-glycerol 3-phosphate <=> PPi + CDP-1,2-ditetradecanoylglycerol  (cytosol)
   Genes: peg_753

212. Phosphatidylserine syntase (n-C14:0), EC 2.7.8.8
   L-Serine + CDP-1,2-ditetradecanoylglycerol => H+ + phosphatidylserine ditetradecanoyl + CMP  (cytosol)
   Genes: peg_351

213. Phosphatidylserine decarboxylase (n-C14:0), EC 4.1.1.65
   2 H+ + phosphatidylserine ditetradecanoyl <=> CO2 + phosphatidylethanolamine ditetradecanoyl  (cytosol)
   Genes: peg_931

214. DNA synthesis
   0.884 dATP + 0.6692 dGTP + 0.8807 TTP + 0.6684 dCTP <=> DNA + 3.1023 PPi  (cytosol)
   Genes: peg_1242 and peg_102 and peg_410 and peg_1224 and peg_1563 and peg_296 and peg_658 and peg_615 and peg_637 and peg_411 and peg_577 and peg_951 and peg_1082 and peg_644 and peg_948 and peg_26

215. mRNA synthesis
   0.5853 CTP + 0.7706 ATP + 0.6331 UTP + 0.9496 GTP <=> 2.9386 PPi + mRNA  (cytosol)
   Genes: peg_1352 or peg_1065 or peg_596 or peg_597 or peg_674 or peg_450 or peg_504 or peg_604 or peg_901 or peg_1500 or peg_105 or peg_1081

216. FACOAL140(ISO), EC 6.2.1.3
   H+ + fa1 + ATP + CoA => fa1coa + PPi + AMP  (cytosol)
   Genes: peg_1235 or peg_841

217. FACOAL150(anteiso), EC 6.2.1.3
   H+ + ATP + CoA + fa4 => PPi + fa4coa + AMP  (cytosol)
   Genes: peg_1235 or peg_841

218. FACOAL150(ISO), EC 6.2.1.3
   H+ + ATP + CoA + fa3 => PPi + fa3coa + AMP  (cytosol)
   Genes: peg_1235 or peg_841

219. FACOAL160(ISO), EC 6.2.1.3
   H+ + ATP + CoA + fa6 => fa6coa + PPi + AMP  (cytosol)
   Genes: peg_1235 or peg_841

220. FACOAL170(anteiso), EC 6.2.1.3
   H+ + ATP + CoA + fa12 => fa12coa + PPi + AMP  (cytosol)
   Genes: peg_1235 or peg_841

221. FACOAL170(ISO), EC 6.2.1.3
   H+ + ATP + fa11 + CoA => PPi + AMP + fa11coa  (cytosol)
   Genes: peg_1235 or peg_841

222. isohexadecanoyl-phosphatidate cytidylyltransferase, EC 2.7.7.41
   1,2-diisohexadecanoyl-sn-glycerol 3-phosphate + CTP <=> CDP-1,2-diisohexadecanoylglycerol + PPi  (cytosol)
   Genes: peg_753

223. isohexadecanoyl-CDPdiacylglycerol-serine O-phosphatidyltransferase, EC 2.7.8.8
   CDP-1,2-diisohexadecanoylglycerol + L-Serine => H+ + Diisohexadecanoylphosphatidylserine + CMP  (cytosol)
   Genes: peg_351

224. isohexadecanoyl-phosphatidylserine decarboxylase, EC 4.1.1.65
   2 H+ + Diisohexadecanoylphosphatidylserine <=> CO2 + Diisohexadecanoylphosphatidylethanolamine  (cytosol)
   Genes: peg_931

225. anteisopentadecanoyl-phosphatidate cytidylyltransferase, EC 2.7.7.41
   CTP + 1,2-dianteisopentadecanoyl-sn-glycerol 3-phosphate <=> CDP-1,2-dianteisopentadecanoylglycerol + PPi  (cytosol)
   Genes: peg_753

226. anteisopentadecanoyl-CDPdiacylglycerol-serine O-phosphatidyltransferase, EC 2.7.8.8
   CDP-1,2-dianteisopentadecanoylglycerol + L-Serine => H+ + Dianteisopentadecanoylphosphatidylserine + CMP  (cytosol)
   Genes: peg_351

227. anteisopentadecanoyl-phosphatidylserine decarboxylase, EC 4.1.1.65
   2 H+ + Dianteisopentadecanoylphosphatidylserine <=> CO2 + Dianteisopentadecanoylphosphatidylethanolamine  (cytosol)
   Genes: peg_931

228. isopentadecanoyl-phosphatidate cytidylyltransferase, EC 2.7.7.41
   CTP + 1,2-diisopentadecanoyl-sn-glycerol 3-phosphate <=> CDP-1,2-diisopentadecanoylglycerol + PPi  (cytosol)
   Genes: peg_753

229. isopentadecanoyl-CDPdiacylglycerol-serine O-phosphatidyltransferase, EC 2.7.8.8
   CDP-1,2-diisopentadecanoylglycerol + L-Serine => H+ + CMP + Diisopentadecanoylphosphatidylserine  (cytosol)
   Genes: peg_351

230. isopentadecanoyl-phosphatidylserine decarboxylase, EC 4.1.1.65
   2 H+ + Diisopentadecanoylphosphatidylserine <=> CO2 + Diisopentadecanoylphosphatidylethanolamine  (cytosol)
   Genes: peg_931

231. isotetradecanoyl-phosphatidate cytidylyltransferase, EC 2.7.7.41
   CTP + 1,2-diisotetradecanoyl-sn-glycerol 3-phosphate <=> CDP-1,2-diisotetradecanoylglycerol + PPi  (cytosol)
   Genes: peg_753

232. isotetradecanoyl-CDPdiacylglycerol-serine O-phosphatidyltransferase, EC 2.7.8.8
   CDP-1,2-diisotetradecanoylglycerol + L-Serine => H+ + CMP + Diisotetradecanoylphosphatidylserine  (cytosol)
   Genes: peg_351

233. isotetradecanoyl-phosphatidylserine decarboxylase, EC 4.1.1.65
   2 H+ + Diisotetradecanoylphosphatidylserine <=> CO2 + Diisotetradecanoylphosphatidylethanolamine  (cytosol)
   Genes: peg_931

234. Sulfate adenyltransferase
   Sulfate + ATP + H2O + GTP <=> Phosphate + PPi + GDP + APS  (cytosol)
   Genes: peg_527

235. acyl-CoA dehydrogenase (tetradecanoyl-CoA)
   H+ + (2E)-Tetradecenoyl-CoA + NADH => Myristoyl-CoA + NAD  (cytosol)
   Genes: peg_1236

236. acyl-CoA dehydrogenase (dodecanoyl-CoA)
   H+ + NADH + (2E)-Dodecenoyl-CoA => Lauroyl-CoA + NAD  (cytosol)
   Genes: peg_1236

237. acyl-CoA dehydrogenase (decanoyl-CoA)
   H+ + (2E)-Decenoyl-CoA + NADH => Decanoyl-CoA + NAD  (cytosol)
   Genes: peg_1236

238. acyl-CoA dehydrogenase (octanoyl-CoA)
   H+ + (2E)-Octenoyl-CoA + NADH => NAD + Octanoyl-CoA  (cytosol)
   Genes: peg_1236

239. Biotin synthase, EC 2.8.1.6
   Dethiobiotin + S + S-Adenosyl-L-methionine => 5'-Deoxyadenosine + L-Methionine + H+ + BIOT  (cytosol)
   Genes: peg_322

240. fatty-acid--CoA ligase (octadecenoate)
   H+ + ATP + octadecenoate + CoA => PPi + AMP + Octadecenoyl-CoA  (cytosol)
   Genes: peg_1235 or peg_841

241. fatty-acid--CoA ligase (hexadecenoate), peroxisomal
   hexadecenoate + H+ + ATP + CoA => PPi + AMP + Hexadecenoyl-CoA  (cytosol)
   Genes: peg_1235 or peg_841

242. aminopeptidase
   H2O + gly-pro-L => Glycine + H+ + L-Proline  (cytosol)
   Genes: peg_1594 or peg_971 or peg_1144 or peg_940

243. acyl-CoA dehydrogenase (hexadecanoyl-CoA)
   (2E)-Hexadecenoyl-CoA + H+ + NADH => Palmitoyl-CoA + NAD  (cytosol)
   Genes: peg_1236

244. hydrogen peroxide reductase (thioredoxin), EC 1.11.1.-
   H2O2 + trdrd => 2 H2O + trdox  (cytosol)
   Genes: peg_1032 or peg_1429

245. adenylate kinase (Inorganic triphosphate)
   H+ + AMP + Triphosphate <=> PPi + ADP  (cytosol)
   Genes: peg_1304

246. 2-octaprenyl-6-methoxyphenol hydroxylase
   O2 + 2-Octaprenyl-6-methoxyphenol => H2O + 2-Octaprenyl-6-methoxy-1,4-benzoquinone  (cytosol)
   Genes: peg_1387 and peg_1386

247. (S)-2-methylbutanoyl-CoA:acceptor 2,3-oxidoreductase, EC 1.3.99.12
   2-Methylbutyryl-CoA + FAD <=> FADH2 + Tiglyl-CoA  (cytosol)
   Genes: GAP

248. (S)-2-methylbutanoyl-CoA:oxygen 2,3-oxidoreductase, EC 1.3.99.2
   2 2-Methylbutyryl-CoA + O2 => 2 H2O + 2 Tiglyl-CoA  (cytosol)
   Genes: peg_1236

249. NADH dehydrogenase (menaquinone-8 & 0 protons), EC 1.6.5.3
   H+ + NADH + Menaquinone 8 => Menaquinol 8 + NAD  (cytosol)
   Genes: peg_1080

250. fumarate reductase, EC 1.3.99.1
   Menaquinol 8 + Fumarate <=> Succinate + Menaquinone 8  (cytosol)
   Genes: peg_473 and peg_474 and peg_475 and peg_476

251. fumarate reductase, EC 1.3.99.1
   Fumarate + 2-Demethylmenaquinol 8 <=> 2-Demethylmenaquinone 8 + Succinate  (cytosol)
   Genes: peg_473 and peg_474 and peg_475 and peg_476

252. NADH dehydrogenase (demethylmenaquinone-8 & 0 protons), EC 1.6.5.2, 1.6.5.3
   2-Demethylmenaquinone 8 + H+ + NADH => NAD + 2-Demethylmenaquinol 8  (cytosol)
   Genes: peg_1080

253. S-adenosylmethione:2-demethylmenaquinone methyltransferase
   2-Demethylmenaquinone 8 + S-Adenosyl-L-methionine => S-Adenosyl-homocysteine + H+ + Menaquinone 8  (cytosol)
   Genes: peg_851

254. L-Lactate dehydrogenase (menaquinone), EC 1.1.2.3
   L-Lactate + Menaquinone 8 => Pyruvate + Menaquinol 8  (cytosol)
   Genes: peg_738

255. dihydroorotic acid (menaquinone-8), EC 1.3.3.1
   S-Dihydroorotate + Menaquinone 8 => Orotate + Menaquinol 8  (cytosol)
   Genes: peg_1473

256. cpd00155 phosphorylase
   Glycogen + Phosphate + H+ <=> glycogen(n-1) + Glucose-1-phosphate  (cytosol)
   Genes: peg_963

257. glycogen synthase (ADPGlc), EC 2.4.1.21
   ADPglucose + glycogen(n-1) <=> Glycogen + ADP  (cytosol)
   Genes: peg_962

258. Acetyl-CoA:carbon-dioxide ligase (ADP-forming), EC 6.4.1.2
   Acetyl-CoA + Carboxybiotin-carboxyl-carrier protein <=> Holo-[carboxylase] + Malonyl-CoA  (cytosol)
   Genes: peg_921 and peg_885

259. biotin-carboxyl-carrier-protein:carbon-dioxide ligase (ADP-forming), EC 6.3.4.14
   ATP + Holo-[carboxylase] + H2CO3 <=> Phosphate + H+ + Carboxybiotin-carboxyl-carrier protein + ADP  (cytosol)
   Genes: peg_119 and peg_114 and peg_115